Organism: Mus musculus
Category: Metabolite Pathway / Metabolic

## Description
A triglyceride (TG, triacylglycerol, TAG, or triacylglyceride) is an ester derived from glycerol and three fatty acids. Triglycerides are the main constituents of body fat in humans and other animals, as well as vegetable fat. They are also present in the blood to enable the bidirectional transference of adipose fat and blood glucose from the liver, and are a major component of human skin oils. (Wikipedia) De novo biosynthesis of triglycerides is also known as the phosphatidic acid pathway, and it is mainly associated with the liver and adipose tissue. All membrane-localized enzymes are coloured dark green in the image. First, dihydroxyacetone phosphate (or glycerone phosphate) from glycolysis is used by the cytosolic enzyme glycerol-3-phosphate dehydrogenase [NAD(+)] to synthesize sn-glycerol 3-phosphate. Second, the mitochondrial outer membrane enzyme glycerol-3-phosphate acyltransferase esterifies an acyl-group to the sn-1 position of sn-glycerol 3-phosphate to form 1-acyl-sn-glycerol 3-phosphate (lysophosphatidic acid or LPA). The next three steps are localized to the endoplasmic reticulum membrane. The enzyme 1-acyl-sn-glycerol-3-phosphate acyltransferase converts LPA into phosphatidic acid (1,2-diacyl-sn-glycerol 3-phosphate) by esterifying an acyl-group to the sn-2 position of the glycerol backbone. Next, magnesium-dependent phosphatidate phosphatase catalyzes the conversion of phosphatidic acid into diacylglycerol. Last, the enzyme diacylglycerol O-acyltransferase synthesizes triacylglycerol from diacylglycerol and a fatty acyl-CoA.

## Proteins
Glycerol-3-phosphate dehydrogenase [NAD(+)], cytoplasmic (Gpd1, P13707); Glycerol-3-phosphate dehydrogenase [NAD(+)], cytoplasmic (Gpd1, Q5DTS5); Glycerol-3-phosphate acyltransferase; 1-acyl-sn-glycerol-3-phosphate acyltransferase

## Genes in the diagram
Gpam, Agpat1, Lpin1, Dgat1

## Metabolites
Coenzyme A; DG(18:1(9Z)/22:0/0:0); Dihydroxyacetone phosphate; Docosanoyl-CoA; Glycerol 3-phosphate; Hydrogen Ion; LysoPA(18:1(9Z)/0:0); NAD; NADH; Oleoyl-CoA; PA(18:1(9Z)/22:0); Phosphate; TG(18:1(9Z)/22:0/18:1(9Z)); Water

## Reactions among these elements
1. Dihydroxyacetone phosphate + NADH => Glycerol 3-phosphate + NAD; catalysed by Glycerol-3-phosphate dehydrogenase [NAD(+)], cytoplasmic (Gpd1)
2. Oleoyl-CoA + Glycerol 3-phosphate => Coenzyme A + LysoPA(18:1(9Z)/0:0); catalysed by Glycerol-3-phosphate acyltransferase (Gpam), glycerol-3-phosphate acyltransferase
3. LysoPA(18:1(9Z)/0:0) + Docosanoyl-CoA => Coenzyme A + PA(18:1(9Z)/22:0); catalysed by 1-Acyl-sn-glycerol-3-phosphate acyltransferase (Agpat2)
4. PA(18:1(9Z)/22:0) + Water => DG(18:1(9Z)/22:0/0:0) + Phosphate; catalysed by Phosphatidate phosphatase (Lpin1)
5. DG(18:1(9Z)/22:0/0:0) + Oleoyl-CoA => TG(18:1(9Z)/22:0/18:1(9Z)) + Coenzyme A; catalysed by Diacylglycerol O-acyltransferase

## References
PMID 3027100, PMID 3755721, PMID 3015943, PMID 1721057, PMID 16682971, PMID 16141072, PMID 9299423, PMID 14656967, PMID 15367102, PMID 11792863, PMID 11138012, PMID 9789033

Pathway: De Novo Triacylglycerol Biosynthesis TG(18:1(9Z)/22:0/18:1(9Z)) (SMP0135874)